242619.8 (emmamglass/PATHGENN): Monoterpenoid biosynthesis
Organism: Porphyromonas gingivalis W83
3 reactions and 1 gene.
The model file names no subsystems; reactions are grouped by the subsystem or pathway that their identifiers have in BiGG, VMH, KEGG or MetaCyc, so a group may be only a fragment of its pathway.

- Limonene + NADPH + O2 + H+ => (-)-trans-Carveol + H2O + NADP in the cytosol. (-)-Limonene,NADPH:oxygen oxidoreductase (6-hydroxylating) (EC 1.14.13.48), encoded by ag:AAC25032.
- NADP + (-)-trans-Carveol <=> Carvol + NADPH + H+ in the cytosol. Carveol Dehydrogenase (EC 1.1.1.243), encoded by ag:AAC25032.
- NADPH + O2 + H+ + Limonene => Perillyl alcohol + H2O + NADP in the cytosol. (-)-Limonene,NADPH:oxygen oxidoreductase (7-hydroxylating) (EC 1.14.13.49), encoded by ag:AAC25032.